A KEGG organism pathway
Organism: Algoriphagus sanaruensis (Prokaryotes > Bacteria > Bacteroidota > Algoriphagus) (part 4 of 7)
Genes are placed on KEGG's reference pathway by orthology. The organism may not use every step.

[Reaction sequence 54 (genes listed for only part of it)]
Step 1: Malonyl-[acyl-carrier protein] <=> Malonyl-[acp] methyl ester. Reaction R09543. No gene is listed for this step.
Step 2: Malonyl-[acp] methyl ester <=> 3-Ketoglutaryl-[acp] methyl ester. Malonyl-[acp] methyl ester + Malonyl-[acyl-carrier protein] <=> 3-Ketoglutaryl-[acp] methyl ester + CO2 + Acyl-carrier protein (R10115, EC 2.3.1.179). Catalysed by 3-oxoacyl-[acyl-carrier-protein] synthase II: AO498_13205.
Step 3: 3-Ketoglutaryl-[acp] methyl ester <=> 3-Hydroxyglutaryl-[acp] methyl ester. 3-Ketoglutaryl-[acp] methyl ester + NADPH + H+ <=> 3-Hydroxyglutaryl-[acp] methyl ester + NADP+ (R10116, EC 1.1.1.100). Catalysed by 3-oxoacyl-[acyl-carrier protein] reductase: AO498_02705, AO498_16415.
Step 4: 3-Hydroxyglutaryl-[acp] methyl ester <=> Enoylglutaryl-[acp] methyl ester. Reaction R10117. No gene is listed for this step.
Step 5: Enoylglutaryl-[acp] methyl ester <=> Glutaryl-[acp] methyl ester. Enoylglutaryl-[acp] methyl ester + NADPH + H+ <=> Glutaryl-[acp] methyl ester + NADP+ (R10118, EC 1.3.1.10). Catalysed by enoyl-[acyl-carrier protein] reductase I: AO498_05780.
Step 6: Glutaryl-[acp] methyl ester <=> 3-Ketopimeloyl-[acp] methyl ester. Glutaryl-[acp] methyl ester + Malonyl-[acyl-carrier protein] <=> 3-Ketopimeloyl-[acp] methyl ester + CO2 + Acyl-carrier protein (R10119, EC 2.3.1.179). Catalysed by 3-oxoacyl-[acyl-carrier-protein] synthase II: AO498_13205.
Step 7: 3-Ketopimeloyl-[acp] methyl ester <=> 3-Hydroxypimeloyl-[acp] methyl ester. 3-Ketopimeloyl-[acp] methyl ester + NADPH + H+ <=> 3-Hydroxypimeloyl-[acp] methyl ester + NADP+ (R10120, EC 1.1.1.100). Catalysed by 3-oxoacyl-[acyl-carrier protein] reductase: AO498_02705, AO498_16415.
Step 8: 3-Hydroxypimeloyl-[acp] methyl ester <=> Enoylpimeloyl-[acp] methyl ester. Reaction R10121. No gene is listed for this step.
Step 9: Enoylpimeloyl-[acp] methyl ester <=> Pimeloyl-[acyl-carrier protein] methyl ester. Enoylpimeloyl-[acp] methyl ester + NADPH + H+ <=> Pimeloyl-[acyl-carrier protein] methyl ester + NADP+ (R10122, EC 1.3.1.10). Catalysed by enoyl-[acyl-carrier protein] reductase I: AO498_05780.
Step 10: Pimeloyl-[acyl-carrier protein] methyl ester <=> Pimeloyl-[acyl-carrier protein]. Reaction R09725. No gene is listed for this step.

[Reaction sequence 55 (genes listed for only part of it)]
Step 1: L-Glutamate <=> N-Acetyl-L-glutamate. Reaction R00259. No gene is listed for this step.
Step 2: N-Acetyl-L-glutamate <=> N-Acetyl-L-glutamate 5-phosphate. ATP + N-Acetyl-L-glutamate <=> ADP + N-Acetyl-L-glutamate 5-phosphate (R02649, EC 2.7.2.8). Catalysed by acetylglutamate kinase: AO498_11140.
Step 3: N-Acetyl-L-glutamate 5-phosphate <=> N-Acetyl-L-glutamate 5-semialdehyde. N-Acetyl-L-glutamate 5-semialdehyde + Orthophosphate + NADP+ <=> N-Acetyl-L-glutamate 5-phosphate + NADPH + H+ (R03443, EC 1.2.1.38). Catalysed by N-acetyl-gamma-glutamyl-phosphate reductase: AO498_11155.
Step 4: N-Acetyl-L-glutamate 5-semialdehyde <=> N-Acetylornithine. N-Acetylornithine + 2-Oxoglutarate <=> N-Acetyl-L-glutamate 5-semialdehyde + L-Glutamate (R02283, EC 2.6.1.11). Catalysed by acetylornithine/N-succinyldiaminopimelate aminotransferase: AO498_11150.
Step 5: N-Acetylornithine + Carbamoyl phosphate <=> N-Acetyl-L-citrulline. Reaction R07245. No gene is listed for this step.
Step 6: N-Acetyl-L-citrulline <=> L-Citrulline. N-Acetyl-L-citrulline + H2O <=> Acetate + L-Citrulline (R09107, EC 3.5.1.16). Catalysed by acetylornithine deacetylase: AO498_11135.
Step 7: L-Citrulline + L-Aspartate <=> N-(L-Arginino)succinate. ATP + L-Citrulline + L-Aspartate <=> AMP + Diphosphate + N-(L-Arginino)succinate (R01954, EC 6.3.4.5). Catalysed by argininosuccinate synthase: AO498_11160.
Step 8: N-(L-Arginino)succinate <=> L-Arginine + Fumarate. N-(L-Arginino)succinate <=> Fumarate + L-Arginine (R01086, EC 4.3.2.1). Catalysed by argininosuccinate lyase: AO498_11130.

[Reaction sequence 56 (genes listed for only part of it)]
Step 1: GTP <=> Formamidopyrimidine nucleoside triphosphate. Reaction R00428 (AO498_06810), as in step 1 of reaction sequence 41.
Step 2: Formamidopyrimidine nucleoside triphosphate <=> 2,5-Diaminopyrimidine nucleoside triphosphate. Reaction R05046 (AO498_06810), as in step 2 of reaction sequence 41.
Step 3: 2,5-Diaminopyrimidine nucleoside triphosphate <=> 2,5-Diamino-6-(5'-triphosphoryl-3',4'-trihydroxy-2'-oxopentyl)-amino-4-oxopyrimidine. Reaction R05048 (AO498_06810), as in step 3 of reaction sequence 41.
Step 4: 2,5-Diamino-6-(5'-triphosphoryl-3',4'-trihydroxy-2'-oxopentyl)-amino-4-oxopyrimidine <=> 7,8-Dihydroneopterin 3'-triphosphate. Reaction R04639 (AO498_06810), as in step 4 of reaction sequence 41.
Step 5: 7,8-Dihydroneopterin 3'-triphosphate <=> 6-Carboxy-5,6,7,8-tetrahydropterin. 7,8-Dihydroneopterin 3'-triphosphate + H2O <=> 6-Carboxy-5,6,7,8-tetrahydropterin + Acetaldehyde + Triphosphate (R09959, EC 4.1.2.50). Catalysed by 6-pyruvoyltetrahydropterin/6-carboxytetrahydropterin synthase: AO498_06805, AO498_07955.
Step 6: 6-Carboxy-5,6,7,8-tetrahydropterin <=> 7-Carboxy-7-carbaguanine. 6-Carboxy-5,6,7,8-tetrahydropterin <=> 7-Carboxy-7-carbaguanine + Ammonia (R10002, EC 4.3.99.3). Catalysed by 7-carboxy-7-deazaguanine synthase: AO498_07915.
Step 7: 7-Carboxy-7-carbaguanine <=> 7-Cyano-7-carbaguanine. Reaction R09978. No gene is listed for this step.
Step 8: 7-Cyano-7-carbaguanine <=> 7-Aminomethyl-7-carbaguanine. Reaction R07605. No gene is listed for this step.

[Reaction sequence 57 (genes listed for only part of it)]
Step 1: D-Glucuronate <=> D-Fructuronate (R01482, EC 5.3.1.12). Catalysed by glucuronate isomerase: AO498_09985.
Step 2: D-Fructuronate <=> D-Mannonate. Reaction R02454. No gene is listed for this step.
Step 3: D-Mannonate <=> 2-Dehydro-3-deoxy-D-gluconate. D-Mannonate <=> 2-Dehydro-3-deoxy-D-gluconate + H2O (R05606, EC 4.2.1.8). Catalysed by mannonate dehydratase: AO498_09975.
Step 4: 2-Dehydro-3-deoxy-D-gluconate <=> 2-Dehydro-3-deoxy-6-phospho-D-gluconate. Reaction R01541 (AO498_10335), as in step 4 of reaction sequence 18.
Step 5: 2-Dehydro-3-deoxy-6-phospho-D-gluconate <=> Pyruvate + D-Glyceraldehyde 3-phosphate. Reaction R05605 (AO498_10340), as in step 5 of reaction sequence 18.

[Reaction sequence 58 (genes listed for only part of it)]
Step 1: L-Tyrosine <=> 3-(4-Hydroxyphenyl)pyruvate. L-Tyrosine + 2-Oxoglutarate <=> 3-(4-Hydroxyphenyl)pyruvate + L-Glutamate (R00734, EC 2.6.1.1, 2.6.1.9). Catalysed by aspartate aminotransferase: AO498_00600; histidinol-phosphate aminotransferase: AO498_12810, AO498_12960.
Step 2: 3-(4-Hydroxyphenyl)pyruvate <=> Homogentisate. 3-(4-Hydroxyphenyl)pyruvate + Oxygen <=> Homogentisate + CO2 (R02521, EC 1.13.11.27). Catalysed by 4-hydroxyphenylpyruvate dioxygenase: AO498_11060.
Step 3: Homogentisate <=> 4-Maleylacetoacetate. Homogentisate + Oxygen <=> 4-Maleylacetoacetate (R02519, EC 1.13.11.5). Catalysed by homogentisate 1,2-dioxygenase: AO498_00500.
Step 4: 4-Maleylacetoacetate <=> 4-Fumarylacetoacetate. Reaction R03181. No gene is listed for this step.
Step 5: 4-Fumarylacetoacetate <=> Acetoacetate + Fumarate. Acetoacetate + Fumarate <=> 4-Fumarylacetoacetate + H2O (R01364, EC 3.7.1.2). Catalysed by fumarylacetoacetase: AO498_08390.

[Reaction sequence 59 (genes listed for only part of it)]
Step 1: L-Valine <=> 3-Methyl-2-oxobutanoic acid. Reaction R01214 (AO498_06115, AO498_12295), as in step 5 of reaction sequence 4.
Step 2: 3-Methyl-2-oxobutanoic acid <=> 2-Dehydropantoate. 5,10-Methylenetetrahydrofolate + 3-Methyl-2-oxobutanoic acid + H2O <=> Tetrahydrofolate + 2-Dehydropantoate (R01226, EC 2.1.2.11). Catalysed by 3-methyl-2-oxobutanoate hydroxymethyltransferase: AO498_00870.
Step 3: 2-Dehydropantoate <=> (R)-Pantoate. Reaction R02472. No gene is listed for this step.
Step 4: New starting compound: L-Aspartate <=> beta-Alanine. L-Aspartate <=> beta-Alanine + CO2 (R00489, EC 4.1.1.11). Catalysed by aspartate 1-decarboxylase: AO498_03920; tyrosine decarboxylase / aspartate 1-decarboxylase: AO498_15635.
Step 5: (R)-Pantoate + beta-Alanine <=> Pantothenate. ATP + (R)-Pantoate + beta-Alanine <=> AMP + Diphosphate + Pantothenate (R02473, EC 6.3.2.1). Catalysed by pantoate--beta-alanine ligase: AO498_03925.

[Reaction sequence 60 (genes listed for only part of it)]
Step 1: GTP <=> (8S)-3',8-Cyclo-7,8-dihydroguanosine 5'-triphosphate. GTP + S-Adenosyl-L-methionine + Reduced acceptor <=> (8S)-3',8-Cyclo-7,8-dihydroguanosine 5'-triphosphate + 5'-Deoxyadenosine + L-Methionine + Acceptor (R09394, EC 4.1.99.22). Catalysed by GTP 3',8-cyclase: AO498_08910.
Step 2: (8S)-3',8-Cyclo-7,8-dihydroguanosine 5'-triphosphate <=> Precursor Z. (8S)-3',8-Cyclo-7,8-dihydroguanosine 5'-triphosphate + H2O <=> Precursor Z + Diphosphate (R11372, EC 4.6.1.17). Catalysed by cyclic pyranopterin monophosphate synthase: AO498_15630.
Step 3: Precursor Z <=> Molybdopterin. Precursor Z + 2 Thiocarboxy-[sulfur-carrier protein] <=> Molybdopterin + 2 Sulfur-carrier protein (R09395, EC 2.8.1.12). Catalysed by molybdopterin synthase catalytic subunit: AO498_08935.
Step 4: Molybdopterin <=> Adenylated molybdopterin. Reaction R09726. No gene is listed for this step.
Step 5: Adenylated molybdopterin <=> Molybdoenzyme molybdenum cofactor. Adenylated molybdopterin + Molybdate <=> Molybdoenzyme molybdenum cofactor + AMP + H2O (R09735, EC 2.10.1.1). Catalysed by molybdopterin molybdotransferase: AO498_08915.

[Reaction sequence 61 (genes listed for only part of it)]
Step 1: UDP <=> dUDP. Reaction R02018 (AO498_00670, AO498_00665), as in step 7 of reaction sequence 10.
Step 2: dUDP <=> dUTP. Reaction R02331 (AO498_02080), as in step 8 of reaction sequence 10.
Step 3: dUTP <=> dUMP. Reaction R02100. No gene is listed for this step.
Step 4: dUMP <=> dTMP. dUMP + 5,10-Methylenetetrahydrofolate <=> Dihydrofolate + dTMP (R02101, EC 2.1.1.45). Catalysed by thymidylate synthase: AO498_14200.
Step 5: dTMP <=> dTDP. Reaction R02094. No gene is listed for this step.
Step 6: dTDP <=> dTTP. ATP + dTDP <=> ADP + dTTP (R02093, EC 2.7.4.6). Catalysed by nucleoside-diphosphate kinase: AO498_02080.

[Reaction sequence 62 (genes listed for only part of it)]
Step 1: D-Fructose 6-phosphate <=> D-Glucosamine 6-phosphate. L-Glutamine + D-Fructose 6-phosphate <=> L-Glutamate + D-Glucosamine 6-phosphate (R00768, EC 2.6.1.16). Catalysed by glutamine---fructose-6-phosphate transaminase (isomerizing): AO498_03940.
Step 2: D-Glucosamine 6-phosphate <=> alpha-D-Glucosamine 1-phosphate. Reaction R02060. No gene is listed for this step.
Step 3: alpha-D-Glucosamine 1-phosphate <=> N-Acetyl-alpha-D-glucosamine 1-phosphate. Reaction R05332. No gene is listed for this step.
Step 4: N-Acetyl-alpha-D-glucosamine 1-phosphate <=> UDP-N-acetyl-alpha-D-glucosamine. Reaction R00416. No gene is listed for this step.
Step 5: UDP-N-acetyl-alpha-D-glucosamine <=> UDP-N-acetyl-3-(1-carboxyvinyl)-D-glucosamine. Phosphoenolpyruvate + UDP-N-acetyl-alpha-D-glucosamine <=> UDP-N-acetyl-3-(1-carboxyvinyl)-D-glucosamine + Orthophosphate (R00660, EC 2.5.1.7). Catalysed by UDP-N-acetylglucosamine 1-carboxyvinyltransferase: AO498_05025.
Step 6: UDP-N-acetyl-3-(1-carboxyvinyl)-D-glucosamine <=> UDP-N-acetylmuramate. UDP-N-acetylmuramate + NAD+ <=> UDP-N-acetyl-3-(1-carboxyvinyl)-D-glucosamine + NADH + H+ (R03191, EC 1.3.1.98). Catalysed by UDP-N-acetylmuramate dehydrogenase: AO498_10745. Alternatively: UDP-N-acetylmuramate + NADP+ <=> UDP-N-acetyl-3-(1-carboxyvinyl)-D-glucosamine + NADPH + H+ (R03192, EC 1.3.1.98). Catalysed by UDP-N-acetylmuramate dehydrogenase: AO498_10745.

[Reaction sequence 63 (genes listed for only part of it)]
Step 1: D-Fructose 6-phosphate <=> D-Mannose 6-phosphate. Reaction R00772. No gene is listed for this step.
Step 2: D-Mannose 6-phosphate <=> D-Mannose 1-phosphate (R01818, EC 5.4.2.8). Catalysed by phosphomannomutase: AO498_04100.
Step 3: D-Mannose 1-phosphate <=> GDP-mannose. GTP + D-Mannose 1-phosphate <=> Diphosphate + GDP-mannose (R00885, EC 2.7.7.13). Catalysed by mannose-1-phosphate guanylyltransferase: AO498_08570, AO498_13895.
Step 4: GDP-mannose <=> GDP-4-dehydro-6-deoxy-D-mannose. Reaction R00888 (AO498_13875, AO498_13890), as in step 1 of reaction sequence 38.
Step 5: GDP-4-dehydro-6-deoxy-D-mannose <=> GDP-4-amino-4,6-dideoxy-alpha-D-mannose. GDP-4-amino-4,6-dideoxy-alpha-D-mannose + 2-Oxoglutarate <=> GDP-4-dehydro-6-deoxy-D-mannose + L-Glutamate (R10460, EC 2.6.1.102). Catalysed by perosamine synthetase: AO498_13860.

[Reaction sequence 64]
Step 1: Chorismate <=> Prephenate (R01715, EC 5.4.99.5). Catalysed by chorismate mutase: AO498_07625.
Step 2: Prephenate <=> Phenylpyruvate. Prephenate <=> Phenylpyruvate + H2O + CO2 (R01373, EC 4.2.1.51). Catalysed by prephenate dehydratase: AO498_07610.
Step 3: Phenylpyruvate <=> L-Phenylalanine. L-Phenylalanine + 2-Oxoglutarate <=> Phenylpyruvate + L-Glutamate (R00694, EC 2.6.1.1, 2.6.1.9). Catalysed by aspartate aminotransferase: AO498_00600; histidinol-phosphate aminotransferase: AO498_12810, AO498_12960.

[Reaction sequence 65 (genes listed for only part of it)]
Step 1: Phosphoenolpyruvate <=> (2R)-O-Phospho-3-sulfolactate. (2R)-O-Phospho-3-sulfolactate <=> Sulfite + Phosphoenolpyruvate (R07476, EC 4.4.1.19). Catalysed by phosphosulfolactate synthase: AO498_02300.
Step 2: (2R)-O-Phospho-3-sulfolactate <=> (2R)-3-Sulfolactate. (2R)-O-Phospho-3-sulfolactate + H2O <=> (2R)-3-Sulfolactate + Orthophosphate (R05789, EC 3.1.3.71). Catalysed by 2-phosphosulfolactate phosphatase: AO498_07770.
Step 3: (2R)-3-Sulfolactate <=> 3-Sulfopyruvate. (2R)-3-Sulfolactate + NAD+ <=> 3-Sulfopyruvate + NADH + H+ (R07136, EC 1.1.1.37). Catalysed by malate dehydrogenase: AO498_05730.
Step 4: 3-Sulfopyruvate <=> Sulfoacetaldehyde. Reaction R05774. No gene is listed for this step.
Step 5: Sulfoacetaldehyde <=> Coenzyme M. Reaction R09153. No gene is listed for this step.

[Reaction sequence 66]
Step 1: Dimethylallyl diphosphate + Isopentenyl diphosphate <=> Geranyl diphosphate. Dimethylallyl diphosphate + Isopentenyl diphosphate <=> Diphosphate + Geranyl diphosphate (R01658, EC 2.5.1.1). Catalysed by geranylgeranyl diphosphate synthase, type II: AO498_00640.
Step 2: Geranyl diphosphate + Isopentenyl diphosphate <=> trans,trans-Farnesyl diphosphate. Geranyl diphosphate + Isopentenyl diphosphate <=> Diphosphate + trans,trans-Farnesyl diphosphate (R02003, EC 2.5.1.10). Catalysed by geranylgeranyl diphosphate synthase, type II: AO498_00640.
Step 3: trans,trans-Farnesyl diphosphate + Isopentenyl diphosphate <=> Geranylgeranyl diphosphate. trans,trans-Farnesyl diphosphate + Isopentenyl diphosphate <=> Diphosphate + Geranylgeranyl diphosphate (R02061, EC 2.5.1.29). Catalysed by geranylgeranyl diphosphate synthase, type II: AO498_00640.

[Reaction sequence 67 (genes listed for only part of it)]
Step 1: L-Methionine <=> S-Adenosyl-L-methionine. Orthophosphate + Diphosphate + S-Adenosyl-L-methionine <=> ATP + L-Methionine + H2O (R00177, EC 2.5.1.6). Catalysed by S-adenosylmethionine synthetase: AO498_01235.
Step 2: S-Adenosyl-L-methionine <=> S-Adenosyl-L-homocysteine. Reaction R04858. No gene is listed for this step.
Step 3: S-Adenosyl-L-homocysteine <=> L-Homocysteine. S-Adenosyl-L-homocysteine + H2O <=> Adenosine + L-Homocysteine (R00192, EC 3.13.2.1). Catalysed by adenosylhomocysteinase: AO498_14810.
Step 4: L-Serine + L-Homocysteine <=> L-Cystathionine. Reaction R01290 (AO498_15335), as in step 1 of reaction sequence 36.

[Reaction sequence 68]
Step 1: Propanoyl-CoA <=> (S)-Methylmalonyl-CoA. ATP + Propanoyl-CoA + HCO3- <=> ADP + Orthophosphate + (S)-Methylmalonyl-CoA (R01859, EC 6.4.1.3). Catalysed by propionyl-CoA carboxylase beta subunit: AO498_00035.
Step 2: (S)-Methylmalonyl-CoA <=> (R)-Methylmalonyl-CoA. (R)-Methylmalonyl-CoA <=> (S)-Methylmalonyl-CoA (R02765, EC 5.1.99.1). Catalysed by methylmalonyl-CoA/ethylmalonyl-CoA epimerase: AO498_07755.
Step 3: (R)-Methylmalonyl-CoA <=> Succinyl-CoA (R00833, EC 5.4.99.2). Catalysed by methylmalonyl-CoA mutase: AO498_06155, AO498_06160.

[Reaction sequence 69 (genes listed for only part of it)]
Step 1: D-Galactose <=> alpha-D-Galactose (R10619, EC 5.1.3.3). Catalysed by aldose 1-epimerase: AO498_00090.
Step 2: alpha-D-Galactose <=> alpha-D-Galactose 1-phosphate. ATP + alpha-D-Galactose <=> ADP + alpha-D-Galactose 1-phosphate (R01092, EC 2.7.1.6). Catalysed by galactokinase: AO498_15040.
Step 3: alpha-D-Galactose 1-phosphate + UDP-glucose <=> UDP-alpha-D-galactose + D-Glucose 1-phosphate. Reaction R00955. No gene is listed for this step.
Step 4: UDP-alpha-D-galactose <=> UDP-glucose. UDP-glucose <=> UDP-alpha-D-galactose (R00291, EC 5.1.3.2). Catalysed by UDP-glucose 4-epimerase: AO498_09565.

[Reaction sequence 70 (genes listed for only part of it)]
Step 1: Betaine <=> N,N-Dimethylglycine. Reaction R13016. No gene is listed for this step.
Step 2: N,N-Dimethylglycine <=> Sarcosine. Reaction R01564 or R01565 or R13028. No gene is listed for this step.
Step 3: Sarcosine <=> Glycine. Sarcosine + H2O + Oxygen <=> Glycine + Formaldehyde + Hydrogen peroxide (R00610, EC 1.5.3.1). Catalysed by sarcosine oxidase: AO498_02135.
Step 4: Glycine <=> L-Serine. Reaction R00945 (glyA), as in step 1 of reaction sequence 21.
Step 5: L-Serine <=> Pyruvate. L-Serine <=> Pyruvate + Ammonia (R00220, EC 4.3.1.17, 4.3.1.19). Catalysed by L-serine dehydratase: AO498_00810, AO498_09590; threonine dehydratase: AO498_03765.

[Reaction sequence 71 (genes listed for only part of it)]
Step 1: Hydroxyproline <=> cis-4-Hydroxy-D-proline (R03296, EC 5.1.1.8). Catalysed by 4-hydroxyproline epimerase: AO498_04355.
Step 2: cis-4-Hydroxy-D-proline <=> 1-Pyrroline-4-hydroxy-2-carboxylate. Reaction R11428. No gene is listed for this step.
Step 3: 1-Pyrroline-4-hydroxy-2-carboxylate <=> 2,5-Dioxopentanoate. 1-Pyrroline-4-hydroxy-2-carboxylate + H2O <=> 2,5-Dioxopentanoate + Ammonia (R02280, EC 3.5.4.22). Catalysed by 1-pyrroline-4-hydroxy-2-carboxylate deaminase: AO498_04365.
Step 4: 2,5-Dioxopentanoate <=> 2-Oxoglutarate. 2,5-Dioxopentanoate + NADP+ + H2O <=> 2-Oxoglutarate + NADPH + H+ (R00264, EC 1.2.1.26, 1.2.1.3). Catalysed by aldehyde dehydrogenase (NAD+): AO498_01875; 2,5-dioxopentanoate dehydrogenase: AO498_04360.

[Reaction sequence 72 (genes listed for only part of it)]
Step 1: GMP <=> Guanosine. GMP + H2O <=> Guanosine + Orthophosphate (R01227, EC 3.1.3.5). Catalysed by 5'/3'-nucleotidase: AO498_12505.
Step 2: Guanosine <=> Guanine. Guanosine + Orthophosphate <=> Guanine + alpha-D-Ribose 1-phosphate (R02147, EC 2.4.2.1). Catalysed by purine-nucleoside phosphorylase: AO498_04850.
Step 3: Guanine <=> Xanthine. Guanine + H2O <=> Xanthine + Ammonia (R01676, EC 3.5.4.3). Catalysed by guanine deaminase: AO498_06425.
Step 4: Xanthine <=> Urate. Reaction R02103 or R02107. No gene is listed for this step.

[Reaction sequence 73 (genes listed for only part of it)]
Step 1: UDP-N-acetyl-alpha-D-glucosamine <=> UDP-N-acetyl-2-amino-2-deoxy-D-glucuronate. UDP-N-acetyl-alpha-D-glucosamine + 2 NAD+ + H2O <=> UDP-N-acetyl-2-amino-2-deoxy-D-glucuronate + 2 NADH + 2 H+ (R00421, EC 1.1.1.136). Catalysed by UDP-N-acetyl-D-glucosamine/UDP-N-acetyl-D-galactosamine dehydrogenase: AO498_13870, AO498_14090.
Step 2: UDP-N-acetyl-2-amino-2-deoxy-D-glucuronate <=> UDP-2-acetamido-2-deoxy-alpha-D-ribo-hex-3-uluronate. UDP-N-acetyl-2-amino-2-deoxy-D-glucuronate + NAD+ <=> UDP-2-acetamido-2-deoxy-alpha-D-ribo-hex-3-uluronate + NADH + H+ (R10140, EC 1.1.1.335). Catalysed by UDP-N-acetyl-2-amino-2-deoxyglucuronate dehydrogenase: AO498_00110.
Step 3: UDP-2-acetamido-2-deoxy-alpha-D-ribo-hex-3-uluronate <=> UDP-2-acetamido-3-amino-2,3-dideoxy-alpha-D-glucuronate. UDP-2-acetamido-2-deoxy-alpha-D-ribo-hex-3-uluronate + L-Glutamate <=> UDP-2-acetamido-3-amino-2,3-dideoxy-alpha-D-glucuronate + 2-Oxoglutarate (R10141, EC 2.6.1.98). Catalysed by UDP-2-acetamido-2-deoxy-ribo-hexuluronate aminotransferase: AO498_14605.
Step 4: UDP-2-acetamido-3-amino-2,3-dideoxy-alpha-D-glucuronate <=> UDP-2,3-diacetamido-2,3-dideoxy-alpha-D-glucuronate. Reaction R10100. No gene is listed for this step.
Step 5: UDP-2,3-diacetamido-2,3-dideoxy-alpha-D-glucuronate <=> UDP-2,3-diacetamido-2,3-dideoxy-alpha-D-mannuronate. Reaction R09600. No gene is listed for this step.

[Reaction sequence 74 (genes listed for only part of it)]
Step 1: 3-Phospho-D-glycerate <=> 3-Phosphonooxypyruvate. 3-Phospho-D-glycerate + NAD+ <=> 3-Phosphonooxypyruvate + NADH + H+ (R01513, EC 1.1.1.95). Catalysed by D-3-phosphoglycerate dehydrogenase / 2-oxoglutarate reductase: AO498_09465, AO498_10270.
Step 2: 3-Phosphonooxypyruvate <=> O-Phospho-L-serine. O-Phospho-L-serine + 2-Oxoglutarate <=> 3-Phosphonooxypyruvate + L-Glutamate (R04173, EC 2.6.1.52). Catalysed by phosphoserine aminotransferase: AO498_04225.
Step 3: O-Phospho-L-serine <=> L-Serine. Reaction R00582. No gene is listed for this step.

[Reaction sequence 75 (genes listed for only part of it)]
Step 1: Putrescine <=> N-Acetylputrescine. Reaction R01156. No gene is listed for this step.
Step 2: N-Acetylputrescine <=> N4-Acetylaminobutanal. N-Acetylputrescine + H2O + Oxygen <=> N4-Acetylaminobutanal + Ammonia + Hydrogen peroxide (R04025, EC 1.4.3.4). Catalysed by monoamine oxidase: AO498_08955, AO498_15900.
Step 3: N4-Acetylaminobutanal <=> 4-Acetamidobutanoate. N4-Acetylaminobutanal + NAD+ + H2O <=> 4-Acetamidobutanoate + NADH + H+ (R05050, EC 1.2.1.3). Catalysed by aldehyde dehydrogenase (NAD+): AO498_01875.
Step 4: 4-Acetamidobutanoate <=> 4-Aminobutanoate. Reaction R01987. No gene is listed for this step.

[Reaction sequence 76]
Step 1: Starch <=> D-Glucose 1-phosphate. Starch + Orthophosphate <=> Amylose + D-Glucose 1-phosphate (R02111, EC 2.4.1.1). Catalysed by glycogen phosphorylase: AO498_02805.
Step 2: D-Glucose 1-phosphate <=> D-Glucose 6-phosphate (R08639, EC 5.4.2.2). Catalysed by phosphoglucomutase: AO498_10755.

[Reaction sequence 77 (genes listed for only part of it)]
Step 1: UDP-N-acetyl-alpha-D-glucosamine <=> N-Acetyl-D-mannosamine. UDP-N-acetyl-alpha-D-glucosamine + H2O <=> N-Acetyl-D-mannosamine + UDP (R00414, EC 3.2.1.183). Catalysed by UDP-N-acetylglucosamine 2-epimerase (hydrolysing): AO498_13970.
Step 2: N-Acetyl-D-mannosamine <=> N-Acetylneuraminate. N-Acetylneuraminate + Orthophosphate <=> N-Acetyl-D-mannosamine + Phosphoenolpyruvate + H2O (R01804, EC 2.5.1.56). Catalysed by N-acetylneuraminate synthase: AO498_13975.
Step 3: N-Acetylneuraminate <=> CMP-N-acetylneuraminate. Reaction R01117. No gene is listed for this step.

[Reaction sequence 78 (genes listed for only part of it)]
Step 1: Lycopene <=> delta-Carotene. Reaction R06963. No gene is listed for this step.
Step 2: delta-Carotene <=> alpha-Carotene (R06962, EC 5.5.1.19). Catalysed by lycopene beta-cyclase: AO498_12730.
Step 3: alpha-Carotene <=> Zeinoxanthin. alpha-Carotene + 2 Reduced ferredoxin + H+ + Oxygen <=> Zeinoxanthin + 2 Oxidized ferredoxin + H2O (R07530, EC 1.14.15.24). Catalysed by beta-carotene 3-hydroxylase: AO498_03170.
Step 4: Zeinoxanthin <=> Lutein. Reaction R07531. No gene is listed for this step.

[Further reactions]
3-Oxopropanoate <=> 3-Hydroxypropanoate. 3-Hydroxypropanoate + NADP+ <=> 3-Oxopropanoate + NADPH + H+ (R09289, EC 1.1.1.-). Catalysed by 3-hydroxy acid dehydrogenase / malonic semialdehyde reductase: AO498_05225.
3-Oxo-OPC8-CoA <=> OPC6-CoA. OPC6-CoA + Acetyl-CoA <=> CoA + 3-Oxo-OPC8-CoA (R07891, EC 2.3.1.16). Catalysed by acetyl-CoA acyltransferase: AO498_02775.
3-Oxo-OPC6-CoA <=> OPC4-CoA. OPC4-CoA + Acetyl-CoA <=> CoA + 3-Oxo-OPC6-CoA (R07895, EC 2.3.1.16). Catalysed by acetyl-CoA acyltransferase: AO498_02775.
3-Oxo-OPC4-CoA <=> (+)-7-Isojasmonic acid CoA. (+)-7-Isojasmonic acid CoA + Acetyl-CoA <=> CoA + 3-Oxo-OPC4-CoA (R07899, EC 2.3.1.16). Catalysed by acetyl-CoA acyltransferase: AO498_02775.
(2S)-Ethylmalonyl-CoA <=> (2R)-Ethylmalonyl-CoA (R09979, EC 5.1.99.1). Catalysed by methylmalonyl-CoA/ethylmalonyl-CoA epimerase: AO498_07755.
2-Oxoglutarate <=> L-Glutamate. L-Glutamate + NADP+ + H2O <=> 2-Oxoglutarate + Ammonia + NADPH + H+ (R00248, EC 1.4.1.13, 1.4.1.3). Catalysed by glutamate dehydrogenase (NAD(P)+): AO498_05280; glutamate synthase (NADPH) large chain: AO498_01935; glutamate synthase (NADPH) small chain: gltD (AO498_01940).
D-Erythrose 4-phosphate + Glycerone phosphate <=> Sedoheptulose 1,7-bisphosphate. Sedoheptulose 1,7-bisphosphate <=> Glycerone phosphate + D-Erythrose 4-phosphate (R01829, EC 4.1.2.13). Catalysed by fructose-bisphosphate aldolase, class II: AO498_12465.
5-Methylthio-D-ribose <=> S-Methyl-5-thio-D-ribose 1-phosphate. ATP + 5-Methylthio-D-ribose <=> ADP + S-Methyl-5-thio-D-ribose 1-phosphate (R04143, EC 2.7.1.100). Catalysed by 5-methylthioribose kinase: AO498_09635.
5-Oxopentanoate <=> Glutarate. 5-Oxopentanoate + NAD+ + H2O <=> Glutarate + NADH + H+ (R02401, EC 1.2.1.20). Catalysed by succinate-semialdehyde dehydrogenase / glutarate-semialdehyde dehydrogenase: AO498_06450.
(S)-2-Hydroxyglutarate <=> 2-Oxoglutarate. (S)-2-Hydroxyglutarate + Quinone <=> 2-Oxoglutarate + Hydroquinone (R12217, EC 1.1.5.13). Catalysed by (S)-2-hydroxyglutarate dehydrogenase: AO498_11965.
Glutaryl-CoA <=> Crotonoyl-CoA. Glutaryl-CoA + Electron-transferring flavoprotein <=> Crotonoyl-CoA + Reduced electron-transferring flavoprotein + CO2 (R02488, EC 1.3.8.6). Catalysed by glutaryl-CoA dehydrogenase: AO498_11100.
L-2-Aminoadipate 6-semialdehyde <=> L-2-Aminoadipate (R13037). Catalysed by L-aminoadipate-semialdehyde dehydrogenase: AO498_00570.
Hydroxypyruvate <=> D-Glycerate. D-Glycerate + NAD+ <=> Hydroxypyruvate + NADH + H+ (R01388, EC 1.1.1.81). Catalysed by glyoxylate/hydroxypyruvate reductase: AO498_10525.
D-Glycerate <=> 2-Phospho-D-glycerate. D-Glycerate + ATP <=> 2-Phospho-D-glycerate + ADP (R08572, EC 2.7.1.165). Catalysed by glycerate 2-kinase: AO498_10705.
Hydroxypyruvate <=> D-Glycerate. D-Glycerate + NADP+ <=> Hydroxypyruvate + NADPH + H+ (R01392, EC 1.1.1.79, 1.1.1.81). Catalysed by glyoxylate/hydroxypyruvate reductase: AO498_10525.
Uridine <=> alpha-D-Ribose 1-phosphate. Uridine + Orthophosphate <=> Uracil + alpha-D-Ribose 1-phosphate (R01876, EC 2.4.2.3). Catalysed by uridine phosphorylase: AO498_03785.
Thiamin monophosphate <=> Thiamin diphosphate. ATP + Thiamin monophosphate <=> ADP + Thiamin diphosphate (R00617, EC 2.7.4.16). Catalysed by thiamine-monophosphate kinase: AO498_07750.
2-Methoxy-6-all-trans-polyprenyl-1,4-benzoquinol <=> 5-Methoxy-2-methyl-3-(all-trans-polyprenyl)benzene-1,4-diol. S-Adenosyl-L-methionine + 2-Methoxy-6-all-trans-polyprenyl-1,4-benzoquinol <=> S-Adenosyl-L-homocysteine + 5-Methoxy-2-methyl-3-(all-trans-polyprenyl)benzene-1,4-diol (R09737, EC 2.1.1.201). Catalysed by demethylmenaquinone methyltransferase / 2-methoxy-6-polyprenyl-1,4-benzoquinol methylase: AO498_04905.
D-Glucuronate <=> L-Gulonate. L-Gulonate + NADP+ <=> D-Glucuronate + NADPH + H+ (R01481, EC 1.1.1.2). Catalysed by alcohol dehydrogenase (NADP+): AO498_10460.
Xylitol <=> D-Xylulose. Xylitol + NAD+ <=> D-Xylulose + NADH + H+ (R01896, EC 1.1.1.14). Catalysed by L-iditol 2-dehydrogenase: AO498_04585.
D-Xylulose <=> D-Xylulose 5-phosphate. ATP + D-Xylulose <=> ADP + D-Xylulose 5-phosphate (R01639, EC 2.7.1.17). Catalysed by xylulokinase: AO498_09600.
Cob(II)yrinate a,c diamide <=> Adenosyl cobyrinate a,c diamide. 2 ATP + 2 Cob(II)yrinate a,c diamide + [Reduced NADPH---hemoprotein reductase] <=> 2 Triphosphate + 2 Adenosyl cobyrinate a,c diamide + [Oxidized NADPH---hemoprotein reductase] (R12184, EC 2.5.1.17). Catalysed by cob(I)alamin adenosyltransferase: AO498_12290.
Phenylacetyl-CoA <=> 2-(1,2-Epoxy-1,2-dihydrophenyl)acetyl-CoA. Phenylacetyl-CoA + Oxygen + NADPH + H+ <=> 2-(1,2-Epoxy-1,2-dihydrophenyl)acetyl-CoA + H2O + NADP+ (R09838, EC 1.14.13.149). Catalysed by ring-1,2-phenylacetyl-CoA epoxidase subunit PaaE: AO498_15415.
(3S)-3-Hydroxyadipyl-CoA <=> 3-Oxoadipyl-CoA. (3S)-3-Hydroxyadipyl-CoA + NAD+ <=> 3-Oxoadipyl-CoA + NADH + H+ (R06941, EC 1.1.1.157). Catalysed by 3-hydroxybutyryl-CoA dehydrogenase: AO498_10585, AO498_11280.
3-Oxoadipyl-CoA <=> Succinyl-CoA. Succinyl-CoA + Acetyl-CoA <=> CoA + 3-Oxoadipyl-CoA (R00829, EC 2.3.1.16). Catalysed by acetyl-CoA acyltransferase: AO498_02775.
Coproporphyrin III <=> Fe-coproporphyrin III. Fe-coproporphyrin III + 2 H+ <=> Coproporphyrin III + Fe2+ (R11329, EC 4.99.1.9). Catalysed by protoporphyrin/coproporphyrin ferrochelatase: AO498_01170.
Glycine <=> Iminoglycine. Glycine + Oxygen <=> Iminoglycine + Hydrogen peroxide (R07463, EC 1.4.3.19). Catalysed by glycine oxidase: AO498_14710.
Oxaloacetate <=> L-Aspartate. L-Aspartate + 2-Oxoglutarate <=> Oxaloacetate + L-Glutamate (R00355, EC 2.6.1.1). Catalysed by aspartate aminotransferase: AO498_00600.
Pyruvate <=> L-Alanine. L-Alanine + 2-Oxoglutarate <=> Pyruvate + L-Glutamate (R00258, EC 2.6.1.2). Catalysed by alanine-synthesizing transaminase: AO498_00160.
Coenzyme M 7-mercaptoheptanoylthreonine-phosphate heterodisulfide <=> Coenzyme B + Coenzyme M. Coenzyme M 7-mercaptoheptanoylthreonine-phosphate heterodisulfide + Dihydromethanophenazine <=> Coenzyme B + Coenzyme M + Methanophenazine (R04540, EC 1.8.98.1). Catalysed by heterodisulfide reductase subunit D: AO498_01100.
Anthraniloyl-CoA <=> 2-Methylquinolin-4-ol. Anthraniloyl-CoA + 2 Malonyl-CoA <=> 2-Methylquinolin-4-ol + 3 CO2 + 3 CoA (R12049, EC 2.3.1.-). Catalysed by acyl carrier protein: AO498_13200.
Indoleglycerol phosphate <=> Indole. Indoleglycerol phosphate <=> Indole + D-Glyceraldehyde 3-phosphate (R02340, EC 4.2.1.20). Catalysed by tryptophan synthase alpha chain: AO498_14500; tryptophan synthase beta chain: AO498_14505.
Acetate <=> Acetyl-CoA. ATP + Acetate + CoA <=> AMP + Diphosphate + Acetyl-CoA (R00235, EC 6.2.1.1). Catalysed by acetyl-CoA synthetase: AO498_04640.
L-Gulonate <=> L-Gulono-1,4-lactone. L-Gulono-1,4-lactone + H2O <=> L-Gulonate (R02933, EC 3.1.1.17). Catalysed by gluconolactonase: AO498_10905, AO498_15110.
5,10-Methylenetetrahydrofolate <=> 5-Methyltetrahydrofolate. 5-Methyltetrahydrofolate + NAD+ <=> 5,10-Methylenetetrahydrofolate + NADH + H+ (R07168, EC 1.5.1.54). Catalysed by methylenetetrahydrofolate reductase (NADH): AO498_12175.
2-Oxo-3-hydroxy-4-phosphobutanoate <=> O-Phospho-4-hydroxy-L-threonine. O-Phospho-4-hydroxy-L-threonine + 2-Oxoglutarate <=> 2-Oxo-3-hydroxy-4-phosphobutanoate + L-Glutamate (R05085, EC 2.6.1.52). Catalysed by phosphoserine aminotransferase: AO498_04225.
3-Amino-2-oxopropyl phosphate <=> Pyridoxine phosphate. 3-Amino-2-oxopropyl phosphate + 1-Deoxy-D-xylulose 5-phosphate <=> Pyridoxine phosphate + Orthophosphate + 2 H2O (R05838, EC 2.6.99.2). Catalysed by pyridoxine 5-phosphate synthase: AO498_04525.

The pathway described above: Metabolic pathways - Algoriphagus sanaruensis
KEGG pathway alm01100
